Organism: Escherichia coli
Category: Metabolic

## Summary
Phospholipids are membrane components in E. coli. The major phospholipids of E. coli are phosphatidylethanolamine, phosphatidylglycerol and cardiolipin. All phospholipids contain sn-glycerol-3-phosphate esterified with fatty acids at the sn-1 and sn-2 positions. The reaction starts from a glycerone phosphate (dihydroxyacetone phosphate) produced in glycolysis. The glycerone phosphate is transformed to a sn-glycerol 3-phosphate (glycerol 3 phosphate) by NADPH driven glycerol-3-phosphate dehydrogenase. Sn-glycerol 3-phosphate is transformed to a 1-acyl-sn-glycerol 3-phosphate(1-oleyl-2-lyso-phosphatidate , 1-palmitoylglycerol 3-phosphate , 1-stearoyl-sn-glycerol 3-phosphate). This can be achieve by a sn-glycerol-3-phosphate 1-0-acyltransferase that interacts either with a long-chain acyl-CoA or with an acyl-[acp]. The 1-acyl-sn-glycerol 3-phosphate is transformed into a 1,2-diacyl-sn-glycerol 3-phosphate through a 1-acylglycerol-3-phosphate O-acyltransferase. This compound is then converted into a CPD-diacylglycerol through a CTP (phosphatidate cytididyltransferase. CPD-diacylglycerol can be transformed either to a L-1-phosphatidylserine or a L-1-phosphatidylglycerol-phosphate through a phosphatidylserine synthase or a phosphatidylglycerophosphate synthase respectively. The L-1-phosphatidylserine transforms into L-1-phosphatidylethanolamine through a phosphatidylserine decarboxylase, o the other hand L-1-phosphatidylglycerol-phosphate gets transformed into a L-1-phosphatidyl-glycerol through a phosphatidylglycerophosphatase. These 2 products combines produce a cardiolipin and a ethanolamine. The L-1 phosphatidyl-glycerol can also interact with cardiolipin synthase resulting in a glycerol and a cardiolipin.

## Reactions among these elements
1. Dihydroxyacetone phosphate + Hydrogen Ion + NADPH => NADP + Glycerol 3-phosphate; catalysed by glycerol-3-phosphate dehydrogenase (aerobic) (gpsA)
2. CDP-DG(10:0/20:0) + Glycerol 3-phosphate => PGP(10:0/20:0) + Hydrogen Ion + Cytidine monophosphate; catalysed by CDP-diacylglycerol--glycerol-3-phosphate 3-phosphatidyltransferase
3. Decanoyl-CoA + Glycerol 3-phosphate => Coenzyme A + LysoPA(10:0/0:0); catalysed by Glycerol-3-phosphate acyltransferase, glycerol-3-phosphate acyltransferase (plsB)

## Proteins
Glycerol-3-phosphate dehydrogenase [NAD(P)+] (gpsA, P0A6S7); Glycerol-3-phosphate acyltransferase (plsB, P0A7A7); 1-acyl-sn-glycerol-3-phosphate acyltransferase (plsC, P26647); Phosphatidate cytidylyltransferase (cdsA, P0ABG1); CDP-diacylglycerol--serine O-phosphatidyltransferase (pssA, P23830); Phosphatidylserine decarboxylase proenzyme (psd, P0A8K1); CDP-diacylglycerol--glycerol-3-phosphate 3-phosphatidyltransferase (pgsA, P0ABF8); Phosphatidylglycerophosphatase B (pgpB, P0A924); Phosphatidylglycerophosphatase A (pgpA, P18200); Cardiolipin synthase C (clsC, P75919)

## Metabolites
Carbon dioxide; CDP-DG(10:0/20:0); Coenzyme A; Cytidine monophosphate; Cytidine triphosphate; Decanoyl-CoA; DG(10:0/20:0/0:0); Dihydroxyacetone phosphate; Ethanolamine; Glycerol 3-phosphate; Hydrogen Ion; L-Serine; LysoPA(10:0/0:0); NADP; NADPH; PE(10:0/20:0); PG(10:0/20:0); PGP(10:0/20:0); Phosphate; PS(10:0/20:0); Pyrophosphate; Water

## References
PMID 26443744

Pathway: Phospholipid Biosynthesis CL(10:0/20:0/20:1(11Z)/22:0) (PW757379)